Isoquinoline alkaloid biosynthesis in Bacillus cereus BAG3O 2
Subsystem of AGORA2 Bacillus cereus BAG3O 2, a genome-scale metabolic model of Bacillus cereus BAG3O 2, version 2.01. It holds 3 reactions and 4 genes.

- S-Adenosyl-L-methionine + Phospholipid olefinic fatty acid <-> S-Adenosyl-L-homocysteine + H+ + Phospholipid methylene fatty acid in the cytosol. S-Adenosyl-L-methionine:unsaturated-phospholipid methyltransferase, encoded by WP_001187674.1 or IE1_RS20295.
- Avermectin B2a aglycone + S-Adenosyl-L-methionine <-> S-Adenosyl-L-homocysteine + Avermectin A2a aglycone + H+ in the cytosol. S-Adenosyl-L-methionine: Avermectin B2a aglycone methyltransferase, encoded by WP_000444386.1 or IE1_RS21765.
- S-Adenosyl-L-methionine + Epinorgalanthamine <-> S-Adenosyl-L-homocysteine + Galanthamine + H+ in the cytosol. S-adenosyl-L-homocysteine:Norgalanthamine N-methyltransferase, encoded by IE1_RS21765 or WP_000444386.1.